One subsystem of Achromobacter xylosoxidans GCA_042235685.1 (cristalzucsd/Achromobacter_xylosoxidans), a genome-scale metabolic model of Achromobacter xylosoxidans: 126 reactions and 59 genes.
The model file names no subsystems; reactions are grouped by the subsystem or pathway that their identifiers have in BiGG, VMH, KEGG or MetaCyc, so a group may be only a fragment of its pathway.

- GDP + H2O => H+ + Phosphate + GMP in the cytoplasm. Nucleoside diphosphatase  GDP (EC 3.6.1.6, 3.6.1.5, 3.6.1.42), no gene assigned.
- GMP + H2O => Phosphate + Guanosine in the cytoplasm. 5'-nucleotidase (GMP) (EC 3.1.3.5), encoded by G_XHF45699__46__1 or G_XHF47904__46__1.
- ATP + Guanosine => H+ + ADP + GMP in the cytoplasm. Guanosine kinase (EC 2.7.1.73), no gene assigned.
- ATP + GMP <=> ADP + GDP in the cytoplasm. Guanylate kinase (GMP:ATP) (EC 2.7.4.8), encoded by G_XHF47958__46__1.
- H2O + UDP => H+ + UMP + Phosphate in the cytoplasm. Nucleoside diphosphatase  UDP (EC 3.6.1.6, 3.6.1.5, 3.1.3.2, 3.6.1.9), encoded by G_XHF43853__46__1 or G_XHF49077__46__1.
- UMP + H2O => Phosphate + Uridine in the cytoplasm. 5'-nucleotidase (UMP) (EC 3.1.3.5), encoded by G_XHF45699__46__1 or G_XHF47904__46__1.
- Phosphate + Uridine <=> Alpha-D-Ribose 1-phosphate + Uracil in the cytoplasm. Pyrimidine-nucleoside phosphorylase (uracil) (EC 2.4.2.3, 2.4.2.2), no gene assigned.
- Phosphate + Adenosine <=> Alpha-D-Ribose 1-phosphate + Adenine in the cytoplasm. Purine-nucleoside phosphorylase (Adenosine) (EC 2.4.2.1), no gene assigned.
- Phosphate + Deoxyadenosine <=> 2-Deoxy-D-ribose 1-phosphate + Adenine in the cytoplasm. Purine-nucleoside phosphorylase (Deoxyadenosine) (EC 2.4.2.1), no gene assigned.
- Deoxyuridine + Phosphate <=> 2-Deoxy-D-ribose 1-phosphate + Uracil in the cytoplasm. Deoxyuridine phosphorylase (EC 2.4.2.3, 2.4.2.1, 2.4.2.4, 2.4.2.2), no gene assigned.
- Phosphate + Thymidine <=> 2-Deoxy-D-ribose 1-phosphate + Thymine in the cytoplasm. Thymidine phosphorylase (EC 2.4.2.4, 2.4.2.2), no gene assigned.
- Uracil + 5-Phospho-alpha-D-ribose 1-diphosphate => UMP + Diphosphate in the cytoplasm. Uracil phosphoribosyltransferase (EC 2.4.2.9), encoded by G_XHF44332__46__1.
- UMP + ATP <=> ADP + UDP in the cytoplasm. UMP kinase (EC 2.7.4.4, 2.7.4.22, 2.7.4.14), encoded by G_XHF47768__46__1.
- H+ + O2 + Uracil + Nicotinamide adenine dinucleotide - reduced => Ureidoacrylate peracid + Nicotinamide adenine dinucleotide in the cytoplasm. Pyrimidine oxygenase, encoded by G_XHF48212__46__1.
- Nicotinamide adenine dinucleotide + 5,6-dihydrouracil <=> H+ + Uracil + Nicotinamide adenine dinucleotide - reduced in the cytoplasm. Dihydrouracil dehydrogenase (NAD) (EC 1.3.1.1), encoded by G_XHF46742__46__1.
- 5-Phospho-alpha-D-ribose 1-diphosphate + Adenine => Diphosphate + AMP in the cytoplasm. Adenine phosphoribosyltransferase (EC 2.4.2.8, 2.4.2.7), encoded by G_XHF45106__46__1.
- H+ + H2O + Adenine => Ammonium + Hypoxanthine in the cytoplasm. Adenine deaminase (EC 3.5.4.2), no gene assigned.
- 5-Phospho-alpha-D-ribose 1-diphosphate + Hypoxanthine => IMP + Diphosphate in the cytoplasm. Hypoxanthine phosphoribosyltransferase (Hypoxanthine) (EC 2.4.2.8), no gene assigned.
- IMP + H2O => Phosphate + Inosine in the cytoplasm. 5'-nucleotidase (IMP) (EC 3.1.3.5, 3.1.3.99), encoded by G_XHF45699__46__1 or G_XHF47904__46__1.
- Phosphate + Inosine <=> Alpha-D-Ribose 1-phosphate + Hypoxanthine in the cytoplasm. Purine-nucleoside phosphorylase (Inosine) (EC 2.4.2.15, 2.4.2.1), no gene assigned.
- Nicotinamide adenine dinucleotide + H2O + Hypoxanthine => H+ + Xanthine + Nicotinamide adenine dinucleotide - reduced in the cytoplasm. Hypoxanthine dehydrogenase (EC 1.17.1.4), encoded by G_XHF48579__46__1.
- Xanthine + 5-Phospho-alpha-D-ribose 1-diphosphate => Diphosphate + Xanthosine 5'-phosphate in the cytoplasm. Xanthine phosphoribosyltransferase (EC 2.4.2.8, 2.4.2.22), encoded by G_XHF47284__46__1.
- Xanthosine 5'-phosphate + H2O => Xanthosine + Phosphate in the cytoplasm. 5'-nucleotidase (XMP) (EC 3.1.3.5), encoded by G_XHF45699__46__1 or G_XHF47904__46__1.
- Xanthine + Nicotinamide adenine dinucleotide + H2O => H+ + Nicotinamide adenine dinucleotide - reduced + Urate in the cytoplasm. Xanthine dehydrogenase (EC 1.17.1.4), encoded by G_XHF48579__46__1.
- ATP + Inosine => H+ + IMP + ADP in the cytoplasm. Insosine kinase (EC 2.7.1.73), no gene assigned.
- ATP + Uridine => H+ + UMP + ADP in the cytoplasm. Uridine kinase  ATPUridine (EC 2.7.1.48, 2.7.1.213), no gene assigned.
- H2O + GTP => Inorganic triphosphate + Guanosine in the cytoplasm. Nucleoside triphosphate tripolyhydrolase, encoded by G_XHF49208__46__1.
- H2O + CMP => Cytidine + Phosphate in the cytoplasm. 5'-nucleotidase (CMP) (EC 3.1.3.5, 3.1.3.91), encoded by G_XHF47904__46__1.
- Cytidine + GTP => H+ + GDP + CMP in the cytoplasm. Cytidine kinase (GTP) (EC 2.7.1.48, 2.7.1.213), encoded by G_XHF47354__46__1.
- Cytidine + ATP => H+ + ADP + CMP in the cytoplasm. ATP:cytidine 5'-phosphotransferase (EC 2.7.1.48, 2.7.1.213), no gene assigned.
- H2O + AMP => Phosphate + Adenosine in the cytoplasm. 5'-nucleotidase (AMP) (EC 3.1.3.5), encoded by G_XHF45699__46__1 or G_XHF47904__46__1.
- H+ + Adenosine + H2O => Ammonium + Inosine in the cytoplasm. Adenosine deaminase (EC 3.5.4.4), encoded by G_XHF49132__46__1.
- ATP + Adenosine => H+ + ADP + AMP in the cytoplasm. Adenosine kinase (EC 2.7.1.74, 2.7.1.20), encoded by G_XHF48969__46__1.
- ATP + UDP <=> ADP + UTP in the cytoplasm. Nucleoside-diphosphate kinase (ATP:UDP) (EC 2.7.4.6), encoded by G_XHF47269__46__1.
- 2 Flavodoxin reduced + 2 H+ + UTP => DUTP + H2O + 2 Flavodoxin semi oxidized in the cytoplasm. Ribonucleoside-triphosphate reductase (UTP) (flavodoxin), encoded by G_XHF46744__46__1.
- DUDP + ATP <=> DUTP + ADP in the cytoplasm. Nucleoside-diphosphate kinase (ATP:dUDP) (EC 2.7.4.6), encoded by G_XHF47269__46__1.
- DUTP + H2O => H+ + Diphosphate + DUMP in the cytoplasm. DUTP diphosphatase (EC 3.6.1.-, 3.6.1.23, 3.6.1.9), encoded by G_XHF48928__46__1 or G_XHF49077__46__1.
- 5,10-Methylenetetrahydrofolate + DUMP => DTMP + 7,8-Dihydrofolate in the cytoplasm. Thymidylate synthase (EC 2.1.1.45), encoded by G_XHF44760__46__1.
- DTMP + H2O => Phosphate + Thymidine in the cytoplasm. 5'-nucleotidase (dTMP) (EC 3.1.3.35, 3.1.3.89, 3.1.3.5), encoded by G_XHF47904__46__1.
- Thymidine + ATP => H+ + ADP + DTMP in the cytoplasm. Thymidine kinase (ATP:thymidine) (EC 2.7.1.145, 2.7.1.21), encoded by G_XHF45986__46__1 or G_XHF49182__46__1.
- ATP + DTMP <=> ADP + DTDP in the cytoplasm. DTMP kinase (EC 2.7.4.13, 2.7.4.12, 2.7.4.9), encoded by G_XHF47799__46__1.
- ATP + DTDP <=> ADP + DTTP in the cytoplasm. Nucleoside-diphosphate kinase (ATP:dTDP) (EC 2.7.4.6), encoded by G_XHF47269__46__1.
- DTTP + H2O => H+ + DTMP + Diphosphate in the cytoplasm. Nucleoside triphosphate pyrophosphorylase (dttp) (EC 3.6.1.19, 3.6.1.9), encoded by G_XHF49077__46__1.
- Phosphoenolpyruvate + H+ + DTDP => DTTP + Pyruvate in the cytoplasm. RE2954, encoded by G_XHF46349__46__1.
- H2O + DUMP => Deoxyuridine + Phosphate in the cytoplasm. 5'-nucleotidase (dUMP) (EC 3.1.3.5, 3.1.3.89), encoded by G_XHF45699__46__1 or G_XHF47904__46__1.
- Deoxyuridine + ATP => H+ + ADP + DUMP in the cytoplasm. Deoxyuridine kinase (ATP:Deoxyuridine) (EC 2.7.1.145, 2.7.1.21), encoded by G_XHF48146__46__1.
- UTP + H2O => H+ + UMP + Diphosphate in the cytoplasm. Nucleoside triphosphate pyrophosphorylase (utp) (EC 3.6.1.8, 3.6.1.9), encoded by G_XHF49077__46__1.
- ATP + GDP <=> ADP + GTP in the cytoplasm. Nucleoside-diphosphate kinase (ATP:GDP) (EC 2.7.4.6), encoded by G_XHF47269__46__1.
- ADPribose + H2O => Alpha-D-Ribose 5-phosphate + 2 H+ + AMP in the cytoplasm. ADPribose diphosphatase (EC 3.6.1.13), encoded by G_XHF46512__46__1 or G_XHF49023__46__1.
- H2O + AMP => Alpha-D-Ribose 5-phosphate + Adenine in the cytoplasm. AMP nucleosidase (EC 3.2.2.4), encoded by G_XHF49082__46__1.
- H+ + H2O + Cytosine => Ammonium + Uracil in the cytoplasm. Cytosine deaminase (EC 3.5.4.1), encoded by G_XHF45462__46__1 or G_XHF45462__46__1 or G_XHF49035__46__1.
- H2O + P1,P5-Bis(5'-adenosyl) pentaphosphate => 2 H+ + ADP + ATP in the cytoplasm. Ap5A hydrolase (EC 3.6.1.61), encoded by G_XHF46077__46__1.
- ATP => Diphosphate + CAMP in the cytoplasm. Adenylate cyclase (EC 4.6.1.1), encoded by G_XHF44694__46__1 or G_XHF44694__46__1 or G_XHF45089__46__1.
- H2O + CAMP => H+ + AMP in the cytoplasm. 3',5'-cyclic-nucleotide phosphodiesterase (EC 3.1.4.53, 3.1.4.17), encoded by G_XHF45555__46__1 or G_XHF45635__46__1.
- H2O + GTP => H+ + Phosphate + GDP in the cytoplasm. Nucleoside-triphosphatase (GTP) (EC 3.6.1.5, 3.6.5.5, 3.6.1.15, 3.6.5.3, 3.6.5.1, 3.6.5.2, 3.6.5.6, 3.6.5.4), encoded by G_XHF46959__46__1 or G_XHF45759__46__1 or G_XHF45228__46__1 or G_XHF47279__46__1.
- P1,P4-Bis(5'-guanosyl) tetraphosphate + H2O => 2 H+ + 2 GDP in the cytoplasm. Gp4G hydrolase, encoded by G_XHF46077__46__1.
- ATP + CMP <=> ADP + CDP in the cytoplasm. Cytidylate kinase (CMP) (EC 2.7.4.25, 2.7.4.14), encoded by G_XHF46925__46__1.
- H2O + CDP => H+ + Phosphate + CMP in the cytoplasm. CDP phosphohydrolase (EC 3.6.1.6, 3.6.1.5), no gene assigned.
- ATP + CDP <=> CTP + ADP in the cytoplasm. Nucleoside-diphosphate kinase (ATP:CDP) (EC 2.7.4.6), encoded by G_XHF47269__46__1.
- CTP + H2O => H+ + Phosphate + CDP in the cytoplasm. Nucleoside-triphosphatase (CTP) (EC 3.6.1.5, 3.6.1.15), encoded by G_XHF46959__46__1.
- Phosphoenolpyruvate + H+ + CDP => CTP + Pyruvate in the cytoplasm. Pyruvate kinase(4) (EC 2.7.1.40), encoded by G_XHF46349__46__1.
- 2 Flavodoxin reduced + 2 H+ + CTP => DCTP + H2O + 2 Flavodoxin semi oxidized in the cytoplasm. Ribonucleoside-triphosphate reductase (CTP) (flavodoxin), encoded by G_XHF46744__46__1.
- ATP + DCDP <=> ADP + DCTP in the cytoplasm. Nucleoside-diphosphate kinase (ATP:dCDP) (EC 2.7.4.6), encoded by G_XHF47269__46__1.
- H+ + DCTP + H2O => DUTP + Ammonium in the cytoplasm. DCTP deaminase (EC 3.5.4.13), encoded by G_XHF44783__46__1.
- DCTP + H2O => H+ + Diphosphate + DCMP in the cytoplasm. Nucleoside triphosphate pyrophosphorylase (dctp) (EC 3.6.1.9, 3.6.1.12, 3.6.1.65), encoded by G_XHF49077__46__1.
- ATP + DCMP <=> ADP + DCDP in the cytoplasm. Cytidylate kinase (dCMP) (EC 2.7.4.13, 2.7.4.14, 2.7.4.25), encoded by G_XHF46925__46__1.
- DCMP + H2O => Phosphate + Deoxycytidine in the cytoplasm. 5'-nucleotidase (dCMP) (EC 3.1.3.5, 3.1.3.89), encoded by G_XHF45699__46__1 or G_XHF47904__46__1.
- CTP + H2O => H+ + Diphosphate + CMP in the cytoplasm. Nucleoside triphosphate pyrophosphorylase (ctp) (EC 3.6.1.8, 3.6.1.9, 3.6.1.65), encoded by G_XHF49077__46__1.
- Glutaredoxin (reduced) + CDP => H2O + DCDP + Glutaredoxin (oxidized) in the cytoplasm. Ribonucleoside-diphosphate reductase (CDP) (glutaredoxin), encoded by G_XHF46106__46__1.
- Reduced thioredoxin + CDP => Oxidized thioredoxin + H2O + DCDP in the cytoplasm. Ribonucleoside-diphosphate reductase (CDP) (EC 1.17.4.1), encoded by G_XHF46106__46__1 and G_XHF46105__46__1.
- H2O + DGMP => Deoxyguanosine + Phosphate in the periplasm. 5'-nucleotidase (dGMP) (EC 3.1.3.5, 3.1.3.89), encoded by G_XHF45699__46__1 or G_XHF47904__46__1.
- GTP => Diphosphate + 3',5'-Cyclic GMP in the cytoplasm. Guanylate cyclase (EC 4.6.1.2, 4.6.1.1), encoded by G_XHF44694__46__1 or G_XHF44694__46__1 or G_XHF45089__46__1.
- H2O + 3',5'-Cyclic GMP => H+ + GMP in the cytoplasm. 3',5'-cyclic-nucleotide phosphodiesterase (EC 3.1.4.35, 3.1.4.17), encoded by G_XHF45555__46__1 or G_XHF45635__46__1.
- H+ + ATP + H2O => Ammonium + ITP in the cytoplasm. ATP amine hydrolysis (spontaneous) (EC 3.5.4.17, 3.5.4.18), spontaneous (no gene).
- H2O + ITP => H+ + Phosphate + IDP in the cytoplasm. Nucleoside-triphosphatase (ITP) (EC 3.6.1.5), encoded by G_XHF46959__46__1.
- ITP + AMP <=> ADP + IDP in the cytoplasm. Adentylate kinase (ITP), encoded by G_XHF48969__46__1.
- H2O + ITP => H+ + IMP + Diphosphate in the cytoplasm. Nucleoside triphosphate pyrophosphorylase (itp) (EC 3.6.1.8, 3.6.1.-, 3.6.1.9), encoded by G_XHF49077__46__1.
- H2O + Xanthosine 5'-phosphate => Xanthosine + Phosphate in the periplasm. 5'-nucleotidase (XMP) (EC 3.1.3.5), encoded by G_XHF45699__46__1 or G_XHF47904__46__1.
- DUMP + H2O => Deoxyuridine + Phosphate in the periplasm. 5'-nucleotidase (dUMP) (EC 3.1.3.5, 3.1.3.89), encoded by G_XHF45699__46__1 or G_XHF47904__46__1.
- H2O + UMP => Uridine + Phosphate in the periplasm. 5'-nucleotidase (UMP) (EC 3.1.3.5), encoded by G_XHF45699__46__1 or G_XHF47904__46__1.
- H2O + DCMP => Deoxycytidine + Phosphate in the periplasm. 5'-nucleotidase (dCMP) (EC 3.1.3.5, 3.1.3.89), encoded by G_XHF45699__46__1 or G_XHF47904__46__1.
- H2O + CMP => Cytidine + Phosphate in the periplasm. 5'-nucleotidase (CMP) (EC 3.1.3.5, 3.1.3.91), encoded by G_XHF45699__46__1 or G_XHF47904__46__1.
- H2O + DTMP => Thymidine + Phosphate in the periplasm. 5'-nucleotidase (dTMP) (EC 3.1.3.35, 3.1.3.89, 3.1.3.5), encoded by G_XHF45699__46__1 or G_XHF47904__46__1.
- H2O + DAMP => Phosphate + Deoxyadenosine in the periplasm. 5'-nucleotidase (dAMP) (EC 3.1.3.5, 3.1.3.89), encoded by G_XHF45699__46__1 or G_XHF47904__46__1.
- H2O + AMP => Adenosine + Phosphate in the periplasm. 5'-nucleotidase (AMP) (EC 3.1.3.5), encoded by G_XHF45699__46__1 or G_XHF47904__46__1.
- H2O + GMP => Guanosine + Phosphate in the periplasm. 5'-nucleotidase (GMP) (EC 3.1.3.5), encoded by G_XHF45699__46__1 or G_XHF47904__46__1.
- Guanine + 5-Phospho-alpha-D-ribose 1-diphosphate => Diphosphate + GMP in the cytoplasm. Guanine phosphoribosyltransferase (EC 2.4.2.8, 2.4.2.7, 2.4.2.22), encoded by G_XHF47284__46__1 or G_XHF45106__46__1.
- H2O + IMP => Inosine + Phosphate in the periplasm. 5'-nucleotidase (IMP) (EC 3.1.3.5, 3.1.3.99), encoded by G_XHF45699__46__1 or G_XHF47904__46__1.
- 2 GTP => Cyclic diguanosine monophosphate + 2 Diphosphate in the cytoplasm. Diguanylate cyclase, encoded by G_XHF48124__46__1 or G_XHF47048__46__1 or G_XHF44559__46__1 or G_XHF46045__46__1 or G_XHF43579__46__1.
- 2 Flavodoxin reduced + 2 H+ + ATP => DATP + H2O + 2 Flavodoxin semi oxidized in the cytoplasm. Ribonucleoside-triphosphate reductase (ATP) (flavodoxin), encoded by G_XHF46744__46__1.
- DADP + ATP <=> ADP + DATP in the cytoplasm. Nucleoside-diphosphate kinase (ATP:dADP) (EC 2.7.4.6), encoded by G_XHF47269__46__1.
- H+ + DATP + H2O => Ammonium + DITP(4-) in the cytoplasm. DATP amine hydrolysis (spontaneous), spontaneous (no gene).
- DITP(4-) + H2O => H+ + DIMP C10H12N4O7P + Diphosphate in the cytoplasm. Nucleoside triphosphate pyrophosphorylase (ditp) (EC 3.6.1.66, 3.6.1.-), encoded by G_XHF47974__46__1.
- DIMP C10H12N4O7P + H2O => Phosphate + Deoxyinosine in the cytoplasm. 5'-nucleotidase (dIMP), encoded by G_XHF47904__46__1.
- DATP + H2O => H+ + Diphosphate + DAMP in the cytoplasm. Nucleoside triphosphate pyrophosphorylase (datp) (EC 3.6.1.19, 3.6.1.9), encoded by G_XHF49077__46__1.
- H2O + DAMP => Phosphate + Deoxyadenosine in the cytoplasm. 5'-nucleotidase (dAMP) (EC 3.1.3.5, 3.1.3.89), encoded by G_XHF47904__46__1.
- H+ + Deoxyadenosine + H2O => Ammonium + Deoxyinosine in the cytoplasm. Deoxyadenosine deaminase (EC 3.5.4.4), encoded by G_XHF49132__46__1.
- ATP + DAMP <=> DADP + ADP in the cytoplasm. Deoxyadenylate kinase (EC 2.7.4.11, 2.7.4.13, 2.7.4.3), encoded by G_XHF48969__46__1.
- 2 Flavodoxin reduced + 2 H+ + GTP => H2O + 2 Flavodoxin semi oxidized + DGTP in the cytoplasm. Ribonucleoside-triphosphate reductase (GTP) (flavodoxin), encoded by G_XHF46744__46__1.
- DGDP + ATP <=> ADP + DGTP in the cytoplasm. Nucleoside-diphosphate kinase (ATP:dGDP) (EC 2.7.4.6), encoded by G_XHF47269__46__1.
- H2O + DGTP => Inorganic triphosphate + Deoxyguanosine in the cytoplasm. Nucleoside triphosphate tripolyhydrolase (EC 3.1.5.1), encoded by G_XHF49208__46__1.
- H2O + DGTP => H+ + Diphosphate + DGMP in the cytoplasm. Nucleoside triphosphate pyrophosphorylase (dgtp) (EC 3.6.1.-, 3.6.1.19, 3.6.1.9), encoded by G_XHF49077__46__1.
- DGMP + H2O => Phosphate + Deoxyguanosine in the cytoplasm. 5'-nucleotidase (dGMP) (EC 3.1.3.5, 3.1.3.89), encoded by G_XHF45699__46__1 or G_XHF47904__46__1.
- ATP + DGMP <=> ADP + DGDP in the cytoplasm. Deoxyguanylate kinase (dGMP:ATP) (EC 2.7.4.13, 2.7.4.12, 2.7.4.8), encoded by G_XHF47958__46__1.
- H+ + 2 ATP => Diphosphate + P1,P4-Bis(5'-adenosyl) tetraphosphate in the cytoplasm. Ap4A synthetase (EC 2.7.7), encoded by G_XHF48838__46__1.
- H2O + P1,P4-Bis(5'-adenosyl) tetraphosphate => 2 H+ + 2 ADP in the cytoplasm. Ap4A hydrolase (EC 3.6.1.41), encoded by G_XHF46077__46__1.
- Phosphoenolpyruvate + H+ + UDP => UTP + Pyruvate in the cytoplasm. Pyruvate kinase(2) (EC 2.7.1.40), encoded by G_XHF46349__46__1.
- Phosphoenolpyruvate + H+ + GDP => GTP + Pyruvate in the cytoplasm. Pyruvate kinase(3) (EC 2.7.1.40), encoded by G_XHF46349__46__1.
- H+ + ATP + Nicotinate D-ribonucleotide <=> Diphosphate + Deamino-NAD+ in the cytoplasm. Nicotinate-nucleotide adenylyltransferase (EC 2.7.7.18, 2.7.7.1), encoded by G_XHF47213__46__1.
- Nicotinamide adenine dinucleotide - reduced + Peroxyaminoacrylate => Nicotinamide adenine dinucleotide + H2O + 3-Aminoacrylate in the cytoplasm. Peroxyaminoacrylate reductase, encoded by G_XHF44667__46__1.
- H+ + H2O + 3-Aminoacrylate => Ammonium + Malonate semialdehyde in the cytoplasm. 3-aminoacrylate hydrolase (EC 3.5.1.-), encoded by G_XHF45984__46__1.
- H+ + Malonate semialdehyde + Nicotinamide adenine dinucleotide phosphate - reduced => Nicotinamide adenine dinucleotide phosphate + 3-Hydroxypropanoate in the cytoplasm. Malonic semialdehyde reductase (EC 1.1.1.298, 1.1.1.-), encoded by G_XHF45821__46__1.
- 2 H+ + Carbamate => Ammonium + CO2 in the cytoplasm. Carbamate deaminase (EC 4.2.1.104, 3.5.1.110), encoded by G_XHF49134__46__1.
- ATP + H2O => H+ + Diphosphate + AMP in the cytoplasm. Nucleoside triphosphate pyrophosphorylase (atp) (EC 3.6.1.8, 3.6.1.9), encoded by G_XHF49077__46__1.
- H2O + GTP => H+ + Diphosphate + GMP in the cytoplasm. Nucleoside triphosphate pyrophosphorylase (gtp) (EC 3.6.1.8, 3.6.1.-, 3.6.1.9), encoded by G_XHF49077__46__1.
- 5-Phosphoguanylyl(3->5)guanosine + H2O => H+ + 2 GMP in the cytoplasm. Linear diguanylate phosphodiesterase, encoded by G_XHF47549__46__1.
- H+ + H2O + GTP => XTP + Ammonium in the cytoplasm. GTP amine hydrolysis (spontaneous), encoded by G_XHF45057__46__1.
- XTP + H2O => H+ + Diphosphate + Xanthosine 5'-phosphate in the cytoplasm. Nucleoside triphosphate pyrophosphorylase (xtp) (EC 3.6.1.66, 3.6.1.-), encoded by G_XHF47974__46__1.
- GDP + Reduced thioredoxin => DGDP + Oxidized thioredoxin + H2O in the cytoplasm. Ribonucleoside-diphosphate reductase (GDP) (EC 1.17.4.1), encoded by G_XHF46106__46__1 and G_XHF46105__46__1.
- Glutaredoxin (reduced) + GDP => DGDP + H2O + Glutaredoxin (oxidized) in the cytoplasm. Ribonucleoside-diphosphate reductase (GDP) (glutaredoxin), encoded by (G_XHF46105__46__1 and G_XHF46106__46__1) or (G_XHF48341__46__1 and G_XHF48339__46__1).
- ADP + Glutaredoxin (reduced) => DADP + H2O + Glutaredoxin (oxidized) in the cytoplasm. Ribonucleoside-diphosphate reductase (ADP) (glutaredoxin), encoded by (G_XHF46105__46__1 and G_XHF46106__46__1) or (G_XHF48341__46__1 and G_XHF48339__46__1).
- Glutaredoxin (reduced) + UDP => DUDP + H2O + Glutaredoxin (oxidized) in the cytoplasm. Ribonucleoside-diphosphate reductase (UDP) (glutaredoxin), encoded by G_XHF46106__46__1.
- GTP + AMP <=> ADP + GDP in the cytoplasm. Adentylate kinase (GTP) (EC 2.7.4.10, 2.7.4.4), encoded by G_XHF48969__46__1.
- ATP + AMP <=> 2 ADP in the cytoplasm. Adenylate kinase (EC 2.7.4.3), encoded by G_XHF48969__46__1.
- Reduced thioredoxin + UDP => DUDP + Oxidized thioredoxin + H2O in the cytoplasm. Ribonucleoside-diphosphate reductase (UDP) (EC 1.17.4.1), encoded by G_XHF46106__46__1 and G_XHF46105__46__1.
- ADP + Reduced thioredoxin => DADP + Oxidized thioredoxin + H2O in the cytoplasm. Ribonucleoside-diphosphate reductase (ADP) (EC 1.17.4.1), encoded by G_XHF46106__46__1 and G_XHF46105__46__1.

Subsystem: Nucleotide Salvage Pathway